Tyrosine metabolism in Clostridium acetobutylicum DSM 1731
Subsystem of Path2Models BMID000000141349, a genome-scale metabolic model of Clostridium acetobutylicum DSM 1731. It holds 8 reactions and 12 genes.
The model assigns no subsystems; reactions are grouped by the KEGG pathway of their KEGG reaction, so a group may be only a fragment of its pathway. Arrows are two-way because the pipeline did not curate directions.

- 2-oxoglutarate + L-tyrosine zwitterion ⇌ 3-(4-hydroxyphenyl)pyruvate + L-glutamate in the intracellular. L-tyrosine:2-oxoglutarate aminotransferase (EC 2.6.1.1, 2.6.1.5, 2.6.1.57, 2.6.1.9), encoded by SMB_RS05265 [SMB_G1018] or SMB_RS09350 [SMB_G1844] or SMB_RS14510 [SMB_G2868] or hisC [SMB_G3067].
- H(+) + H2O + dioxygen + L-tyrosine zwitterion ⇌ H(+) + NH4(+) + 3-(4-hydroxyphenyl)pyruvate + hydrogen peroxide in the intracellular. L-Tyrosine:oxygen oxidoreductase (deaminating) (EC 1.4.3.2), encoded by SMB_RS05265 [SMB_G1018] or SMB_RS09350 [SMB_G1844] or SMB_RS14510 [SMB_G2868] or hisC [SMB_G3067].
- pyruvate + L-tyrosine zwitterion ⇌ 3-(4-hydroxyphenyl)pyruvate + L-alanine zwitterion in the intracellular. L-tyrosine:pyruvate aminotransferase (EC 2.6.1.58), encoded by SMB_RS05265 [SMB_G1018] or SMB_RS09350 [SMB_G1844] or SMB_RS14510 [SMB_G2868] or hisC [SMB_G3067].
- H(+) + S-adenosyl-L-homocysteine + Hordenine ⇌ S-adenosyl-L-methionine + N-methyltyraminium in the intracellular. R03943 (EC 2.1.1.-), encoded by rlmD [SMB_G1460].
- 2 H(+) + succinate(2-) + NADPH ⇌ 4-oxobutanoate + H2O + NADP(+) in the intracellular. Succinate-semialdehyde:NADP+ oxidoreductase (EC 1.2.1.16, 1.2.1.79), encoded by MetaCyc_GIVN_3789_MONOMER.
- 2 H(+) + NADH(2-) + succinate(2-) ⇌ 4-oxobutanoate + H2O + NAD(+) in the intracellular. Succinate-semialdehyde:NAD+ oxidoreductase (EC 1.2.1.16, 1.2.1.24), encoded by MetaCyc_GIVN_3789_MONOMER.
- 3,4-dihydroxyphenylethyleneglycol + NAD(+) ⇌ H(+) + NADH(2-) + 3,4-dihydroxymandelaldehyde in the intracellular. 3,4-dihydroxyphenylethyleneglycol:NAD+ oxidoreductase (EC 1.1.1.1), encoded by SMB_RS17290 [SMB_G3412] or adhE [SMB_P034] or adhE [SMB_P160] or MetaCyc_GIVN_3906_MONOMER or MetaCyc_GIVN_3930_MONOMER or MetaCyc_GIVN_4032_MONOMER or MetaCyc_GIVN_3495_MONOMER.
- H(+) + NADH(2-) + (4-hydroxyphenyl)acetaldehyde ⇌ 2-(4-hydroxyphenyl)ethanol + NAD(+) in the intracellular. 4-Hydroxyphenylethanol:NAD+ oxidoreductase (EC 1.1.1.1, 1.1.1.90), encoded by MetaCyc_GIVN_3906_MONOMER or MetaCyc_GIVN_3930_MONOMER or MetaCyc_GIVN_4032_MONOMER or MetaCyc_GIVN_3495_MONOMER.